One subsystem of MD3_refined (SystemsBioinformatics/pub-data), a genome-scale metabolic model of Lactiplantibacillus plantarum WCFS1: 33 reactions and 28 genes.

- 3-Methyl-2-oxobutanoate + CoA + NAD+ => CO2 + Isobutyryl-CoA + NADH in the cytosol. 2-oxoisovalerate dehydrogenase (acylating; 3-methyl-2-oxobutanoate) (EC 1.2.1.25), encoded by lp_2153 and lp_2154 and lp_2152. KEGG R01210; MetaNetX MNXR102173. Closed in the default model.
- Isobutyryl-CoA + Phosphate => CoA + Isobutyryl phosphate in the cytosol. Isobutyryl phosphotransacetylase, encoded by lp_0807.
- (S)-3-Methyl-2-oxopentanoate + H+ + NADH <=> 2 hydroxy 3 methyl pentanoate + NAD+ in the cytosol. 2 hydroxy 3 methylpentanoate dehydrogenase, encoded by lp_2788.
- 2-Oxoglutarate + L-Cysteine + H+ <=> L-Glutamate + Mercaptopyruvate in the cytosol. Aspartate transaminase, encoded by lp_1739.
- 4-Hydroxy-L-glutamate + 2-Oxoglutarate <=> D 4 Hydroxy 2 oxoglutarate + L-Glutamate in the cytosol. Aspartate transaminase, encoded by lp_1739.
- 2-Oxoglutarate + L-Leucine <=> 4-Methyl-2-oxopentanoate + L-Glutamate in the cytosol. Leucine transaminase (EC 2.6.1.42, 2.6.1.6, 2.6.1.67), encoded by lp_2390. KEGG R01090; MetaNetX MNXR96229.
- 4-Methyl-2-oxopentanoate + CoA + NAD+ => CO2 + Isovaleryl-CoA + NADH in the cytosol. 2-oxoisovalerate dehydrogenase (acylating; 4-methyl-2-oxopentaoate) (EC 1.2.1.-, 1.2.1.25), encoded by lp_2153 and lp_2154 and lp_2152. KEGG R01651; MetaNetX MNXR102172. Closed in the default model.
- Isovaleryl-CoA + Phosphate => CoA + Isovaleryl phosphate in the cytosol. Isovaleryl coa phosphotransacetylation, encoded by lp_0807.
- 4-Methyl-2-oxopentanoate + H+ + NADH <=> L 2 hydroxyisocaproate + NAD+ in the cytosol. L 2 hydroxyisocaproate dehydrogenase, encoded by lp_2788.
- 2-Oxoglutarate + L-Tyrosine <=> 3-(4-Hydroxyphenyl)pyruvate + L-Glutamate in the cytosol. Tyrosine transaminase (EC 2.6.1.1, 2.6.1.5, 2.6.1.57, 2.6.1.9), encoded by lp_1739 or lp_1280. KEGG R00734; MetaNetX MNXR105000.
- 2-Oxoglutarate + L-Phenylalanine <=> L-Glutamate + Phenylpyruvate in the cytosol. Phenylalanine transaminase (EC 2.6.1.1, 2.6.1.42, 2.6.1.5, 2.6.1.57, 2.6.1.58, 2.6.1.9), encoded by lp_1739 or lp_1280. KEGG R00694; MetaNetX MNXR102631.
- ATP + L-Glutamate => ADP + L-Glutamate 5-phosphate in the cytosol. Glutamate 5-kinase (EC 2.7.2.11), encoded by lp_0016. KEGG R00239; MetaNetX MNXR100277.
- Indole + L-Serine => H2O + L-Tryptophan in the cytosol. Tryptophan synthase (indole) (EC 4.2.1.122, 4.2.1.20), encoded by lp_1657. KEGG R00674; MetaNetX MNXR104946.
- ATP + TRNA(Trp) + L-Tryptophan => AMP + H+ + Diphosphate + L-Tryptophanyl-tRNA(Trp) in the cytosol. Tryptophanyl tRNA synthetase, encoded by lp_0434.
- ATP + Shikimate => ADP + H+ + Shikimate 5-phosphate in the cytosol. Shikimate kinase (EC 2.7.1.71), encoded by lp_2033. KEGG R02412; MetaNetX MNXR104379.
- 2-Dehydro-3-deoxy-D-arabino-heptonate 7-phosphate => 3-Dehydroquinate + Phosphate in the cytosol. 3-dehydroquinate synthase (EC 4.2.3.4), encoded by lp_1086. KEGG R03083; MetaNetX MNXR97447.
- L-Serine => Ammonium + Pyruvate in the cytosol. L-serine deaminase (EC 4.3.1.15, 4.3.1.17, 4.3.1.19), encoded by lp_0505 and lp_0506. KEGG R00220, R00223; MetaNetX MNXR104339.
- H2O + O-Phospho-L-homoserine => Phosphate + L-Threonine in the cytosol. Threonine synthase (EC 4.2.3.1), encoded by lp_2758. KEGG R01466; MetaNetX MNXR104846.
- ATP + L-Threonine + TRNA(Thr) => AMP + H+ + Diphosphate + L-Threonyl-tRNA(Thr) in the cytosol. Threonyl tRNA synthetase, encoded by lp_1514.
- L-Threonine <=> Acetaldehyde + Glycine in the cytosol. Threonine aldolase (EC 4.1.2.48, 4.1.2.5), encoded by lp_2375. KEGG R00751; MetaNetX MNXR104833.
- ATP + TRNA(Tyr) + L-Tyrosine => AMP + H+ + Diphosphate + L-Tyrosyl-tRNA(Tyr) in the cytosol. Tyrosyl tRNA synthetase, encoded by lp_2807.
- L-Alanine [extracellular space] + H+ [extracellular space] <=> L-Alanine [cytosol] + H+ [cytosol]. L alanine reversible transport via proton symport, encoded by lp_3339. MetaNetX MNXR95704.
- Acetyl-CoA + L-Homoserine <=> O Acetyl L homoserine + CoA in the cytosol. Homoserine O trans acetylase (EC 2.3.1.31), encoded by lp_2536. KEGG R01776; MetaNetX MNXR100736.
- ATP + H2O + L-Methionine => S-Adenosyl-L-methionine + Phosphate + Diphosphate in the cytosol. Methionine adenosyltransferase (EC 2.5.1.6), encoded by lp_1301. KEGG R00177; MetaNetX MNXR101407.
- (S)-3-Methyl-2-oxopentanoate + CoA + NAD+ => 2-Methylbutanoyl-CoA + CO2 + NADH in the cytosol. 2-oxoisovalerate dehydrogenase (acylating; 3-methyl-2-oxopentanoate) (EC 1.2.1.-, 1.2.1.25), encoded by lp_2153 and lp_2154 and lp_2152. MetaNetX MNXR102174. Closed in the default model.
- 2-Methylbutanoyl-CoA + Phosphate => 2 methylbutanoyl p + CoA in the cytosol. 2 oxobutanoyl coa phosphotransacetylation, encoded by lp_0807.
- 3-Methyl-2-oxobutanoate + H+ + NADH <=> 2 hydroxy 3 methyl butanoate + NAD+ in the cytosol. 2 hydroxy 3 methylbutanoate dehydrogenase, encoded by lp_2788.
- Chorismate + L-Glutamine => Anthranilate + L-Glutamate + H+ + Pyruvate in the cytosol. Anthranilate synthase (EC 4.1.3.27), encoded by lp_1652. KEGG R00986; MetaNetX MNXR95843.
- Anthranilate + 5-Phospho-alpha-D-ribose 1-diphosphate => Diphosphate + N-(5-Phospho-D-ribosyl)anthranilate in the cytosol. Anthranilate phosphoribosyltransferase (EC 2.4.2.18), encoded by lp_1654. KEGG R01073; MetaNetX MNXR95842.
- N-(5-Phospho-D-ribosyl)anthranilate <=> 1-(2-Carboxyphenylamino)-1-deoxy-D-ribulose 5-phosphate in the cytosol. Phosphoribosylanthranilate isomerase (irreversible) (EC 5.3.1.24), encoded by lp_1656. KEGG R03509; MetaNetX MNXR103156.
- 1-(2-Carboxyphenylamino)-1-deoxy-D-ribulose 5-phosphate + H+ => C'-(3-Indolyl)-glycerol 3-phosphate + CO2 + H2O in the cytosol. Indole-3-glycerol-phosphate synthase (EC 4.1.1.48), encoded by lp_1655. KEGG R03508; MetaNetX MNXR100814.
- C'-(3-Indolyl)-glycerol 3-phosphate + L-Serine => Glyceraldehyde 3-phosphate + H2O + L-Tryptophan in the cytosol. Tryptophan synthase (indoleglycerol phosphate) (EC 4.2.1.20), encoded by lp_1658. KEGG R02722; MetaNetX MNXR104343.
- ATP + L-Leucine + TRNA(Leu) => AMP + H+ + L-Leucyl-tRNA(Leu) + Diphosphate in the cytosol. Leucyl tRNA synthetase, encoded by lp_1316.

Subsystem: Amino Acid Metabolism